Pathway: Glycerolipid metabolism - Streptomyces sp. 4F
KEGG pathway strf00561
Organism: Streptomyces sp. 4F (Prokaryotes > Bacteria > Actinomycetota > Streptomyces)
Derived from the reference map by orthology, which does not show that the pathway is active here.
Class: Metabolism > Lipid metabolism

[Reactions]
  1-Acyl-sn-glycerol 3-phosphate => Phosphatidate. Phosphatidate + CoA <=> 1-Acyl-sn-glycerol 3-phosphate + Acyl-CoA (R02241, EC 2.3.1.51). Catalysed by 1-acyl-sn-glycerol-3-phosphate acyltransferase: ASR50_05940, ASR50_07445, ASR50_08480, ASR50_10365.
  1,2-Diacyl-sn-glycerol => Triacylglycerol. Triacylglycerol + CoA <=> 1,2-Diacyl-sn-glycerol + Acyl-CoA (R02251, EC 2.3.1.20). Catalysed by wax synthase / diacylglycerol O-acyltransferase: ASR50_31785; diacylglycerol O-acyltransferase / trehalose O-mycolyltransferase / mycolyltransferase Ag85: ASR50_29685.
  sn-Glycerol 3-phosphate => Glycerol. sn-Glycerol 3-phosphate + H2O <=> Glycerol + Orthophosphate (R00841, EC 3.1.3.21). Catalysed by glycerol-1-phosphatase: ASR50_08620.
  Glycerol => sn-Glycerol 3-phosphate. ATP + Glycerol <=> ADP + sn-Glycerol 3-phosphate (R00847, EC 2.7.1.30). Catalysed by glycerol kinase: glpK (ASR50_06605), glpK (ASR50_07935), glpK (ASR50_09695).
  1,2-Diacyl-sn-glycerol => Phosphatidate. ATP + 1,2-Diacyl-sn-glycerol <=> ADP + Phosphatidate (R02240, EC 2.7.1.107). Catalysed by diacylglycerol kinase (ATP): ASR50_07790.
  Digalactosyl-diacylglycerol => 1,2-Diacyl-3-beta-D-galactosyl-sn-glycerol. Digalactosyl-diacylglycerol + H2O <=> 1,2-Diacyl-3-beta-D-galactosyl-sn-glycerol + D-Galactose (R04470, EC 3.2.1.22). Catalysed by alpha-galactosidase: ASR50_33080.
  Glycerone => Glycerone phosphate. Phosphoenolpyruvate + Glycerone <=> Pyruvate + Glycerone phosphate (R01012, EC 2.7.1.121). Catalysed by phosphoenolpyruvate---glycerone phosphotransferase subunit DhaK: ASR50_04755; phosphoenolpyruvate---glycerone phosphotransferase subunit DhaL: ASR50_04760; phosphoenolpyruvate---glycerone phosphotransferase subunit DhaM: ASR50_04765.
  D-Glyceraldehyde <=> D-Glycerate. D-Glyceraldehyde + NAD+ + H2O <=> D-Glycerate + NADH + H+ (R01752, EC 1.2.1.3). Catalysed by aldehyde dehydrogenase (NAD+): ASR50_08170, ASR50_14955, ASR50_22520.
  D-Glycerate => 2-Phospho-D-glycerate. D-Glycerate + ATP <=> 2-Phospho-D-glycerate + ADP (R08572, EC 2.7.1.165). Catalysed by glycerate 2-kinase: ASR50_29005.
  Glycerol <=> D-Glyceraldehyde. Glycerol + NADP+ <=> D-Glyceraldehyde + NADPH + H+ (R01041, EC 1.1.1.2). Catalysed by alcohol dehydrogenase (NADP+): ASR50_22635.

[Compounds on the reference map, across all species]
UDP-glucose; Acyl-CoA; sn-Glycerol 3-phosphate; D-Glucose 1-phosphate; Glycerone phosphate; Glycerol; Fatty acid; Acyl-[acyl-carrier protein]; Glycerone; 3-Phospho-D-glycerate; D-Glycerate; Phosphatidate; Triacylglycerol; D-Glyceraldehyde; 2-Phospho-D-glycerate; 1,2-Diacyl-sn-glycerol; 1-Acyl-sn-glycerol 3-phosphate; 3-Hydroxypropanal; 1-Acylglycerol; Acyl phosphate; Propane-1,3-diol; 1,2-Diacyl-3-beta-D-galactosyl-sn-glycerol; 3-D-Glucosyl-1,2-diacylglycerol; 2-Acyl-3-O-(beta-D-galactosyl)-sn-glycerol; 1,2-Diacyl-3-[3-(alpha-D-N-acetylneuraminyl)-beta-D-galactosyl]-sn-glycerol; 3-beta-D-Galactosyl-sn-glycerol; Digalactosyl-diacylglycerol; Acyl1-monogalactosyl-diacylglycerol; Diglucosyldiacylglycerol; Glycerophosphoglycoglycerolipid; Lipoteichoic acid; 1,2-Diacyl-3-alpha-D-glucosyl-sn-glycerol; alpha-Kojibiosyldiacylglycerol; UDP-6-sulfoquinovose; Sulfoquinovosyldiacylglycerol; Glycerophosphoglycoglycerolipid; Lipoteichoic acid; 1,2-Diacyl-3-O-[beta-D-galactosyl-(1->6)-beta-D-galactosyl]-sn-glycerol

[Related pathways]
  Glycolysis / Gluconeogenesis; Fatty acid degradation; Glycerophospholipid metabolism
